One subsystem of AGORA2 Lactobacillus crispatus 214 1, a genome-scale metabolic model of Lactobacillus crispatus 214 1, version 2.01: 9 reactions and 8 genes.
Reactions are grouped by the subsystem they have in other AGORA2 strains.

reaction | equation | compartment | EC | gene rule | PMID
aspartate kinase, irreversible | L-aspartate + ATP => 4-Phospho-L-aspartate + ADP | cytoplasm | - | HMPREF0891_RS02280 or HMPREF0891_RS09265 | -
aspartate-semialdehyde dehydrogenase | L-Aspartate 4-semialdehyde + NADP+ + phosphate <=> 4-Phospho-L-aspartate + H+ + NADPH | cytoplasm | 1.2.1.11 | HMPREF0891_RS09300 | -
Glycine Hydroxymethyltransferase, Reversible | L-serine + 5,6,7,8-Tetrahydrofolate <=> Glycine + H2O + 5,10-Methylenetetrahydrofolate | cytoplasm | 2.1.2.1 | HMPREF0891_RS02585 | -
glycerate dehydrogenase | H+ + 3-hydroxypyruvate + NADH <=> D-glycerate + NAD+ | cytoplasm | 1.1.1.29 | HMPREF0891_RS06885 | -
Glycerate dehydrogenase (NADP) | H+ + 3-hydroxypyruvate + NADPH <=> D-glycerate + NADP+ | cytoplasm | 1.1.1.79, 1.1.1.81 | HMPREF0891_RS06885 | -
homoserine dehydrogenase (NADH) | L-homoserine + NAD+ <=> L-Aspartate 4-semialdehyde + H+ + NADH | cytoplasm | 1.1.1.3 | HMPREF0891_RS02290 | -
homoserine dehydrogenase (NADPH) | L-homoserine + NADP+ <=> L-Aspartate 4-semialdehyde + H+ + NADPH | cytoplasm | 1.1.1.3 | HMPREF0891_RS02290 | -
homoserine kinase | ATP + L-homoserine => ADP + H+ + O-phosphonato-L-homoserine(2-) | cytoplasm | 2.7.1.39 | HMPREF0891_RS02295 | -
Threonine Synthase | H2O + O-phosphonato-L-homoserine(2-) => phosphate + L-threonine | cytoplasm | 4.2.3.1 | HMPREF0891_RS02285 | -

Genes: HMPREF0891_RS09300, HMPREF0891_RS02280, HMPREF0891_RS09265, HMPREF0891_RS02585, HMPREF0891_RS06885, HMPREF0891_RS02290, HMPREF0891_RS02295, HMPREF0891_RS02285

Subsystem: Glycine, serine, alanine, and threonine metabolism